Biosynthesis of cofactors - Lysinibacillus sp. B2A1 (part 2 of 2)
KEGG pathway lyb01240
Organism: Lysinibacillus sp. B2A1 (Prokaryotes > Bacteria > Bacilli > Lysinibacillus)
Genes are placed on KEGG's reference pathway by orthology. The organism may not use every step.

Menaquinone biosynthesis, chorismate (+ polyprenyl-PP) => menaquinol (module M00116, partly present)
(3) 2-Succinyl-5-enolpyruvyl-6-hydroxy-3-cyclohexene-1-carboxylate => (1R,6R)-6-Hydroxy-2-succinylcyclohexa-2,4-diene-1-carboxylate. 2-Succinyl-5-enolpyruvyl-6-hydroxy-3-cyclohexene-1-carboxylate <=> (1R,6R)-6-Hydroxy-2-succinylcyclohexa-2,4-diene-1-carboxylate + Pyruvate (R08166, EC 4.2.99.20). Catalysed by 2-succinyl-6-hydroxy-2,4-cyclohexadiene-1-carboxylate synthase: menH (C3943_20600).
(4) (1R,6R)-6-Hydroxy-2-succinylcyclohexa-2,4-diene-1-carboxylate => 2-Succinylbenzoate. 2-Succinylbenzoate + H2O <=> (1R,6R)-6-Hydroxy-2-succinylcyclohexa-2,4-diene-1-carboxylate (R04031, EC 4.2.1.113). Catalysed by o-succinylbenzoate synthase: menC (C3943_02835), menC (C3943_24650).
(5) 2-Succinylbenzoate => 2-Succinylbenzoyl-CoA. ATP + 2-Succinylbenzoate + CoA <=> AMP + Diphosphate + 2-Succinylbenzoyl-CoA (R04030, EC 6.2.1.26). Catalysed by o-succinylbenzoate---CoA ligase: menE (C3943_20590).
(6) 2-Succinylbenzoyl-CoA => 1,4-Dihydroxy-2-naphthoyl-CoA. 2-Succinylbenzoyl-CoA <=> 1,4-Dihydroxy-2-naphthoyl-CoA + H2O (R07263, EC 4.1.3.36). Catalysed by naphthoate synthase: C3943_20595.
(7) 1,4-Dihydroxy-2-naphthoyl-CoA => 1,4-Dihydroxy-2-naphthoate. Reaction R07262. No gene is listed for this step.
(8) 1,4-Dihydroxy-2-naphthoate + all-trans-Polyprenyl diphosphate => Demethylmenaquinol. all-trans-Polyprenyl diphosphate + 1,4-Dihydroxy-2-naphthoate <=> Demethylmenaquinol + Diphosphate + CO2 (R10757, EC 2.5.1.74). Catalysed by 1,4-dihydroxy-2-naphthoate polyprenyltransferase: C3943_20615.
(9) Demethylmenaquinol => Menaquinol. Demethylmenaquinol + S-Adenosyl-L-methionine <=> Menaquinol + S-Adenosyl-L-homocysteine (R09736, EC 2.1.1.163). Catalysed by demethylmenaquinone methyltransferase / 2-methoxy-6-polyprenyl-1,4-benzoquinol methylase: C3943_08360.

Pimeloyl-ACP biosynthesis, BioC-BioH pathway, malonyl-ACP => pimeloyl-ACP (module M00572, partly present)
(1) Malonyl-[acyl-carrier protein] => Malonyl-[acp] methyl ester. Reaction R09543. No gene is listed for this step.
(2) Malonyl-[acp] methyl ester => 3-Ketoglutaryl-[acp] methyl ester. Malonyl-[acp] methyl ester + Malonyl-[acyl-carrier protein] <=> 3-Ketoglutaryl-[acp] methyl ester + CO2 + Acyl-carrier protein (R10115, EC 2.3.1.179). Catalysed by 3-oxoacyl-[acyl-carrier-protein] synthase II: fabF (C3943_04440), fabF (C3943_16875).
(3) 3-Ketoglutaryl-[acp] methyl ester => 3-Hydroxyglutaryl-[acp] methyl ester. 3-Ketoglutaryl-[acp] methyl ester + NADPH + H+ <=> 3-Hydroxyglutaryl-[acp] methyl ester + NADP+ (R10116, EC 1.1.1.100). Catalysed by 3-oxoacyl-[acyl-carrier protein] reductase: C3943_02815, C3943_04160, C3943_05955, C3943_06500, C3943_08960, C3943_15670, C3943_19240, C3943_21880, C3943_23555, C3943_26690.
(4) 3-Hydroxyglutaryl-[acp] methyl ester => Enoylglutaryl-[acp] methyl ester. 3-Hydroxyglutaryl-[acp] methyl ester <=> Enoylglutaryl-[acp] methyl ester + H2O (R10117, EC 4.2.1.59). Catalysed by 3-hydroxyacyl-[acyl-carrier-protein] dehydratase: fabZ (C3943_03630), fabZ (C3943_17105).
(5) Enoylglutaryl-[acp] methyl ester => Glutaryl-[acp] methyl ester. Enoylglutaryl-[acp] methyl ester + NADPH + H+ <=> Glutaryl-[acp] methyl ester + NADP+ (R10118, EC 1.3.1.10). Catalysed by enoyl-[acyl-carrier protein] reductase I: C3943_08235.
(6) Glutaryl-[acp] methyl ester => 3-Ketopimeloyl-[acp] methyl ester. Glutaryl-[acp] methyl ester + Malonyl-[acyl-carrier protein] <=> 3-Ketopimeloyl-[acp] methyl ester + CO2 + Acyl-carrier protein (R10119, EC 2.3.1.179). Catalysed by 3-oxoacyl-[acyl-carrier-protein] synthase II: fabF.
(7) 3-Ketopimeloyl-[acp] methyl ester => 3-Hydroxypimeloyl-[acp] methyl ester. 3-Ketopimeloyl-[acp] methyl ester + NADPH + H+ <=> 3-Hydroxypimeloyl-[acp] methyl ester + NADP+ (R10120, EC 1.1.1.100). Catalysed by 3-oxoacyl-[acyl-carrier protein] reductase: C3943_02815, C3943_04160, C3943_05955, C3943_06500, C3943_08960, C3943_15670, C3943_19240, C3943_21880, C3943_23555, C3943_26690.
(8) 3-Hydroxypimeloyl-[acp] methyl ester => Enoylpimeloyl-[acp] methyl ester. 3-Hydroxypimeloyl-[acp] methyl ester <=> Enoylpimeloyl-[acp] methyl ester + H2O (R10121, EC 4.2.1.59). Catalysed by 3-hydroxyacyl-[acyl-carrier-protein] dehydratase: fabZ.
(9) Enoylpimeloyl-[acp] methyl ester => Pimeloyl-[acyl-carrier protein] methyl ester. Enoylpimeloyl-[acp] methyl ester + NADPH + H+ <=> Pimeloyl-[acyl-carrier protein] methyl ester + NADP+ (R10122, EC 1.3.1.10). Catalysed by enoyl-[acyl-carrier protein] reductase I: C3943_08235.
(10) Pimeloyl-[acyl-carrier protein] methyl ester => Pimeloyl-[acyl-carrier protein]. Reaction R09725. No gene is listed for this step.

Cobalamin biosynthesis, aerobic, uroporphyrinogen III => precorrin 2 => cobyrinate a,c-diamide (module M00925, partly present)
(1) Uroporphyrinogen III => Precorrin 2. Reaction R03194 (cobA), as in step 6 of module M00846.
(2) Precorrin 2 => Precorrin 3A. S-Adenosyl-L-methionine + Precorrin 2 <=> S-Adenosyl-L-homocysteine + Precorrin 3A + H+ (R03948, EC 2.1.1.130). Catalysed by precorrin-2/cobalt-factor-2 C20-methyltransferase: cobI.
(3) Precorrin 3A => Precorrin 3B. Reaction R05217. No gene is listed for this step.
(4) Precorrin 3B => Precorrin 4. Reaction R05180. No gene is listed for this step.
(5) Precorrin 4 => Precorrin 5. S-Adenosyl-L-methionine + Precorrin 4 <=> S-Adenosyl-L-homocysteine + Precorrin 5 (R05181, EC 2.1.1.133). Catalysed by precorrin-4/cobalt-precorrin-4 C11-methyltransferase: cobM.
(6) Precorrin 5 => Precorrin 6X. Reaction R05219. No gene is listed for this step.
(7) Precorrin 6X => Precorrin 6Y. Precorrin 6Y + NADP+ <=> Precorrin 6X + NADPH + H+ (R05150, EC 1.3.1.54). Catalysed by precorrin-6A/cobalt-precorrin-6A reductase: cobK.
(8) Precorrin 6Y => Precorrin 8X. 2 S-Adenosyl-L-methionine + Precorrin 6Y <=> 2 S-Adenosyl-L-homocysteine + Precorrin 8X + CO2 (R05149, EC 2.1.1.132). Catalysed by precorrin-6B C5,15-methyltransferase / cobalt-precorrin-6B C5,C15-methyltransferase: C3943_14050.
(9) Precorrin 8X <=> Hydrogenobyrinate (R05177, EC 5.4.99.61). Catalysed by precorrin-8X/cobalt-precorrin-8 methylmutase: C3943_14040.
(10) Hydrogenobyrinate => Hydrogenobyrinate a,c diamide. Hydrogenobyrinate + 2 L-Glutamine + 2 ATP + 2 H2O <=> Hydrogenobyrinate a,c diamide + 2 Orthophosphate + 2 L-Glutamate + 2 ADP (R05224, EC 6.3.5.9). Catalysed by cobyrinic acid a,c-diamide synthase: C3943_14070.
(11) Hydrogenobyrinate a,c diamide => Cob(II)yrinate a,c diamide. Reaction R05227. No gene is listed for this step.

De novo pyrimidine biosynthesis, glutamine (+ PRPP) => UMP (module M00051, partly present)
(1) L-Glutamine => Carbamoyl phosphate. 2 ATP + L-Glutamine + HCO3- + H2O <=> 2 ADP + Orthophosphate + L-Glutamate + Carbamoyl phosphate (R00575, EC 6.3.5.5). Catalysed by carbamoyl-phosphate synthase large subunit: C3943_05690; carbamoyl-phosphate synthase small subunit: C3943_05685.
(2) Carbamoyl phosphate => N-Carbamoyl-L-aspartate. Carbamoyl phosphate + L-Aspartate <=> Orthophosphate + N-Carbamoyl-L-aspartate (R01397, EC 2.1.3.2). Catalysed by aspartate carbamoyltransferase catalytic subunit: C3943_05675.
(3) N-Carbamoyl-L-aspartate => (S)-Dihydroorotate. (S)-Dihydroorotate + H2O <=> N-Carbamoyl-L-aspartate (R01993, EC 3.5.2.3). Catalysed by dihydroorotase: C3943_05680.
(4) (S)-Dihydroorotate => Orotate. (S)-Dihydroorotate + NAD+ <=> Orotate + H+ + NADH (R01869, EC 1.3.1.14). Catalysed by dihydroorotate dehydrogenase electron transfer subunit: C3943_05695; dihydroorotate dehydrogenase (NAD+) catalytic subunit: C3943_05700.
(5) Orotate + 5-Phospho-alpha-D-ribose 1-diphosphate => Orotidine 5'-phosphate. Orotidine 5'-phosphate + Diphosphate <=> Orotate + 5-Phospho-alpha-D-ribose 1-diphosphate (R01870, EC 2.4.2.10). Catalysed by orotate phosphoribosyltransferase: C3943_05710.
(6) Orotidine 5'-phosphate => UMP. Orotidine 5'-phosphate <=> UMP + CO2 (R00965, EC 4.1.1.23). Catalysed by orotidine-5'-phosphate decarboxylase: C3943_05705.

Pantothenate biosynthesis, valine/L-aspartate => pantothenate (module M00119, partly present)
(1) L-Valine <=> 3-Methyl-2-oxobutanoic acid. Reaction R01214. No gene is listed for this step.
(2) 3-Methyl-2-oxobutanoic acid => 2-Dehydropantoate. 5,10-Methylenetetrahydrofolate + 3-Methyl-2-oxobutanoic acid + H2O <=> Tetrahydrofolate + 2-Dehydropantoate (R01226, EC 2.1.2.11). Catalysed by 3-methyl-2-oxobutanoate hydroxymethyltransferase: panB (C3943_08710).
(3) 2-Dehydropantoate => (R)-Pantoate. (R)-Pantoate + NADP+ <=> 2-Dehydropantoate + NADPH + H+ (R02472, EC 1.1.1.169). Catalysed by 2-dehydropantoate 2-reductase: C3943_05490.
(4) New starting compound: L-Aspartate => beta-Alanine. L-Aspartate <=> beta-Alanine + CO2 (R00489, EC 4.1.1.11). Catalysed by aspartate 1-decarboxylase: panD (C3943_08720).
(5) (R)-Pantoate + beta-Alanine => Pantothenate. ATP + (R)-Pantoate + beta-Alanine <=> AMP + Diphosphate + Pantothenate (R02473, EC 6.3.2.1). Catalysed by pantoate--beta-alanine ligase: C3943_08715.

Biotin biosynthesis, pimeloyl-ACP/CoA => biotin (module M00123, partly present)
(1) Pimeloyl-[acyl-carrier protein] => 8-Amino-7-oxononanoate. Reaction R10124. No gene is listed for this step.
(2) New starting compound: Pimeloyl-CoA => 8-Amino-7-oxononanoate. Reaction R03210. No gene is listed for this step.
(3) 8-Amino-7-oxononanoate => 7,8-Diaminononanoate. S-Adenosyl-L-methionine + 8-Amino-7-oxononanoate <=> S-Adenosyl-4-methylthio-2-oxobutanoate + 7,8-Diaminononanoate (R03231, EC 2.6.1.62). Catalysed by adenosylmethionine---8-amino-7-oxononanoate aminotransferase: bioA (C3943_13925).
(4) 7,8-Diaminononanoate => Dethiobiotin. ATP + 7,8-Diaminononanoate + CO2 <=> ADP + Orthophosphate + Dethiobiotin (R03182, EC 6.3.3.3). Catalysed by dethiobiotin synthetase: bioD (C3943_13920).
(5) Dethiobiotin => Biotin. Dethiobiotin + Sulfur donor + 2 S-Adenosyl-L-methionine + 2 e- + 2 H+ <=> Biotin + 2 L-Methionine + 2 5'-Deoxyadenosine (R01078, EC 2.8.1.6). Catalysed by biotin synthase: C3943_13935.

Thiamine biosynthesis, archaea, AIR (+ NAD+) => TMP/TPP (module M00896, partly present)
(1) Glycine + NAD+ => ADP-5-ethyl-4-methylthiazole-2-carboxylate. Reaction R12026. No gene is listed for this step.
(2) ADP-5-ethyl-4-methylthiazole-2-carboxylate => 2-(2-Carboxy-4-methylthiazol-5-yl)ethyl phosphate. Reaction R10711. No gene is listed for this step.
(3) New starting compound: Aminoimidazole ribotide => 4-Amino-2-methyl-5-(phosphooxymethyl)pyrimidine. Aminoimidazole ribotide + S-Adenosyl-L-methionine <=> 4-Amino-2-methyl-5-(phosphooxymethyl)pyrimidine + 5'-Deoxyadenosine + L-Methionine + Formate + CO (R03472, EC 4.1.99.17). Catalysed by phosphomethylpyrimidine synthase: C3943_01330.
(4) 4-Amino-2-methyl-5-(phosphooxymethyl)pyrimidine => 4-Amino-5-hydroxymethyl-2-methylpyrimidine diphosphate. ATP + 4-Amino-2-methyl-5-(phosphooxymethyl)pyrimidine <=> ADP + 4-Amino-5-hydroxymethyl-2-methylpyrimidine diphosphate (R04509, EC 2.7.4.7). Catalysed by hydroxymethylpyrimidine/phosphomethylpyrimidine kinase: thiD (C3943_10095).
(5) 4-Amino-5-hydroxymethyl-2-methylpyrimidine diphosphate + 2-(2-Carboxy-4-methylthiazol-5-yl)ethyl phosphate => Thiamin monophosphate. 4-Amino-5-hydroxymethyl-2-methylpyrimidine diphosphate + 2-(2-Carboxy-4-methylthiazol-5-yl)ethyl phosphate <=> Thiamin monophosphate + Diphosphate + CO2 (R10712, EC 2.5.1.3). Catalysed by thiamine-phosphate pyrophosphorylase: C3943_10090.
(6) Thiamin monophosphate => Thiamin diphosphate. Reaction R00617. No gene is listed for this step.

Lipoic acid biosynthesis, plants and bacteria, octanoyl-ACP => dihydrolipoyl-E2/H (module M00881, partly present)
(1) Octanoyl-[acp] => [Lipoyl-carrier protein E2]-N6-octanoyl-L-lysine. Reaction R12427. No gene is listed for this step.
(2) [Lipoyl-carrier protein E2]-N6-octanoyl-L-lysine => Enzyme N6-(dihydrolipoyl)lysine. [Lipoyl-carrier protein E2]-N6-octanoyl-L-lysine + [Fe-S] cluster scaffold protein carrying a [4Fe-4S]2+ cluster + 2 S-Adenosyl-L-methionine + 2 Reduced [2Fe-2S] ferredoxin + 8 H+ <=> Enzyme N6-(dihydrolipoyl)lysine + [Fe-S] cluster scaffold protein + 2 Hydrogen sulfide + 4 Fe2+ + 2 L-Methionine + 2 5'-Deoxyadenosine + 2 Oxidized [2Fe-2S] ferredoxin (R12423, EC 2.8.1.8). Catalysed by lipoyl synthase: lipA (C3943_21235).
(3) From the substrate of step 1: Octanoyl-[acp] => [Glycine cleavage system H]-N6-octanoyl-L-lysine. Reaction R12428. No gene is listed for this step.
(4) [Glycine cleavage system H]-N6-octanoyl-L-lysine => Dihydrolipoylprotein. [Glycine cleavage system H]-N6-octanoyl-L-lysine + [Fe-S] cluster scaffold protein carrying a [4Fe-4S]2+ cluster + 2 S-Adenosyl-L-methionine + 2 Reduced [2Fe-2S] ferredoxin + 8 H+ <=> Dihydrolipoylprotein + [Fe-S] cluster scaffold protein + 2 Hydrogen sulfide + 4 Fe2+ + 2 L-Methionine + 2 5'-Deoxyadenosine + 2 Oxidized [2Fe-2S] ferredoxin (R12424, EC 2.8.1.8). Catalysed by lipoyl synthase: lipA.

Further reactions
- Adenylyl-[sulfur-carrier protein] => Thiocarboxy-[sulfur-carrier protein]. [Enzyme]-S-sulfanylcysteine + Adenylyl-[sulfur-carrier protein] + Reduced acceptor <=> AMP + Thiocarboxy-[sulfur-carrier protein] + [Enzyme]-cysteine + Acceptor (R07461, EC 2.8.1.4). Catalysed by tRNA uracil 4-sulfurtransferase: C3943_10075.
- 2-Methoxy-6-all-trans-polyprenyl-1,4-benzoquinol => 5-Methoxy-2-methyl-3-(all-trans-polyprenyl)benzene-1,4-diol. S-Adenosyl-L-methionine + 2-Methoxy-6-all-trans-polyprenyl-1,4-benzoquinol <=> S-Adenosyl-L-homocysteine + 5-Methoxy-2-methyl-3-(all-trans-polyprenyl)benzene-1,4-diol (R09737, EC 2.1.1.201). Catalysed by demethylmenaquinone methyltransferase / 2-methoxy-6-polyprenyl-1,4-benzoquinol methylase: C3943_08360.
- L-Formylkynurenine => L-Kynurenine. L-Formylkynurenine + H2O <=> Formate + L-Kynurenine (R01959, EC 3.5.1.9). Catalysed by arylformamidase: C3943_02005.
- D-Glucose 1-phosphate => UDP-glucose. UTP + D-Glucose 1-phosphate <=> Diphosphate + UDP-glucose (R00289, EC 2.7.7.9). Catalysed by UTP--glucose-1-phosphate uridylyltransferase: galU (C3943_03790).
- 2-Oxo-3-hydroxy-4-phosphobutanoate <=> O-Phospho-4-hydroxy-L-threonine. O-Phospho-4-hydroxy-L-threonine + 2-Oxoglutarate <=> 2-Oxo-3-hydroxy-4-phosphobutanoate + L-Glutamate (R05085, EC 2.6.1.52). Catalysed by phosphoserine aminotransferase: C3943_12655.
- Thiamin monophosphate => Thiamine. Thiamin monophosphate + H2O <=> Thiamine + Orthophosphate (R02135, EC 3.1.3.1). Catalysed by alkaline phosphatase: C3943_09375, C3943_21820.
- Thiamine => Thiamin diphosphate. ATP + Thiamine <=> AMP + Thiamin diphosphate (R00619, EC 2.7.6.2). Catalysed by thiamine pyrophosphokinase: C3943_05840.
- 3-Aminopropanal => beta-Alanine. 3-Aminopropanal + NAD+ + H2O <=> beta-Alanine + NADH + H+ (R00904, EC 1.2.1.3). Catalysed by aldehyde dehydrogenase (NAD+): C3943_00225, C3943_04730, C3943_19300.
- 8-Amino-7-(carboxyamino)nonanoate => Dethiobiotin. 8-Amino-7-(carboxyamino)nonanoate + ATP <=> Dethiobiotin + ADP + Orthophosphate (R12934, EC 6.3.3.3). Catalysed by dethiobiotin synthetase: bioD.
- Dihydrolipoylprotein => Enzyme N6-(dihydrolipoyl)lysine. Dihydrolipoylprotein + Lipoyl-carrier protein E2 <=> Glycine cleavage system H + Enzyme N6-(dihydrolipoyl)lysine (R12432, EC 2.3.1.204). Catalysed by lipoyl-[GcvH]:protein N-lipoyltransferase: C3943_03215.
- D-Ribose 5-phosphate + D-Glyceraldehyde 3-phosphate + L-Glutamine => Pyridoxal phosphate. D-Ribose 5-phosphate + D-Glyceraldehyde 3-phosphate + L-Glutamine <=> Pyridoxal phosphate + L-Glutamate + 3 H2O + Orthophosphate (R10089, EC 4.3.3.6). Catalysed by pyridoxal 5'-phosphate synthase pdxS subunit: C3943_00125; pyridoxal 5'-phosphate synthase pdxT subunit: C3943_00130.
- 4-Amino-4-deoxychorismate => 4-Aminobenzoate. 4-Amino-4-deoxychorismate <=> 4-Aminobenzoate + Pyruvate (R05553, EC 4.1.3.38). Catalysed by 4-amino-4-deoxychorismate lyase: C3943_00670.
- Phylloquinone => Phylloquinol. Phylloquinone + NADH + H+ <=> Phylloquinol + NAD+ (R03816, EC 1.6.5.2). Catalysed by NAD(P)H dehydrogenase (quinone): C3943_09010.
- Heme => Heme O. Heme + H2O + trans,trans-Farnesyl diphosphate <=> Heme O + Diphosphate (R07411, EC 2.5.1.141). Catalysed by heme o synthase: C3943_05300, C3943_12715.
- Heme O => Heme A. Heme O + H2O + 2 Acceptor <=> Heme A + 2 Reduced acceptor (R07412, EC 1.17.99.9). Catalysed by heme a synthase: C3943_05295.
- GTP => 7,8-Dihydroneopterin 3'-triphosphate. GTP + H2O <=> 7,8-Dihydroneopterin 3'-triphosphate + Formate (R00424, EC 3.5.4.16). Catalysed by GTP cyclohydrolase IA: folE.
- 4-Methyl-5-(2-phosphooxyethyl)thiazole + 4-Amino-5-hydroxymethyl-2-methylpyrimidine diphosphate => Thiamin monophosphate. 4-Amino-5-hydroxymethyl-2-methylpyrimidine diphosphate + 4-Methyl-5-(2-phosphooxyethyl)thiazole <=> Diphosphate + Thiamin monophosphate (R03223, EC 2.5.1.3). Catalysed by thiamine-phosphate pyrophosphorylase: C3943_10090.
- Menaquinone => Menaquinol. Menaquinone + H+ + NADH <=> Menaquinol + NAD+ (R02964, EC 1.6.5.2). Catalysed by NAD(P)H dehydrogenase (quinone): C3943_09010.
- NAD+ => NADP+. ATP + NAD+ <=> ADP + NADP+ (R00104, EC 2.7.1.23). Catalysed by NAD+ kinase: C3943_04505.
- Dihydrofolate <=> Folate. Dihydrofolate + NAD+ <=> Folate + NADH + H+ (R02235, EC 1.5.1.3). Catalysed by dihydrofolate reductase: C3943_17535.
- Folate => Tetrahydrofolate. Tetrahydrofolate + 2 NAD+ <=> Folate + 2 NADH + 2 H+ (R00937, EC 1.5.1.3). Catalysed by dihydrofolate reductase: C3943_17535.
- Tetrahydrofolate <=> THF-L-glutamate. ATP + Tetrahydrofolate + L-Glutamate <=> ADP + Orthophosphate + THF-L-glutamate (R00942, EC 6.3.2.17). Catalysed by dihydrofolate synthase / folylpolyglutamate synthase: C3943_11320, C3943_11325.
- Folate => Tetrahydrofolate. Tetrahydrofolate + 2 NADP+ <=> Folate + 2 NADPH + 2 H+ (R00940, EC 1.5.1.3). Catalysed by dihydrofolate reductase: C3943_17535.
- Dihydrofolate <=> Folate. Dihydrofolate + NADP+ <=> Folate + NADPH + H+ (R02236, EC 1.5.1.3). Catalysed by dihydrofolate reductase: C3943_17535.
- 4-Amino-5-hydroxymethyl-2-methylpyrimidine => 4-Amino-2-methyl-5-(phosphooxymethyl)pyrimidine. ATP + 4-Amino-5-hydroxymethyl-2-methylpyrimidine <=> ADP + 4-Amino-2-methyl-5-(phosphooxymethyl)pyrimidine (R03471, EC 2.7.1.49). Catalysed by hydroxymethylpyrimidine/phosphomethylpyrimidine kinase: thiD.
- 5-(2-Hydroxyethyl)-4-methylthiazole => 4-Methyl-5-(2-phosphooxyethyl)thiazole. ATP + 5-(2-Hydroxyethyl)-4-methylthiazole <=> ADP + 4-Methyl-5-(2-phosphooxyethyl)thiazole (R04448, EC 2.7.1.50). Catalysed by hydroxyethylthiazole kinase: C3943_10100.
- Enzyme N6-(dihydrolipoyl)lysine <=> Enzyme N6-(lipoyl)lysine. Enzyme N6-(dihydrolipoyl)lysine + NAD+ <=> Enzyme N6-(lipoyl)lysine + NADH + H+ (R07618, EC 1.8.1.4). Catalysed by dihydrolipoyl dehydrogenase: lpdA (C3943_04710), lpdA (C3943_05180), lpdA (C3943_13755), lpdA (C3943_22930), lpdA (C3943_26650).
- Pyridoxal <=> Pyridoxal phosphate. ATP + Pyridoxal <=> ADP + Pyridoxal phosphate (R00174, EC 2.7.1.35). Catalysed by pyridoxine kinase: thiD (C3943_03165), C3943_21540.
- L-Methionine => S-Adenosyl-L-methionine. Orthophosphate + Diphosphate + S-Adenosyl-L-methionine <=> ATP + L-Methionine + H2O (R00177, EC 2.5.1.6). Catalysed by S-adenosylmethionine synthetase: C3943_20470.
- Nicotinate => Nicotinate D-ribonucleotide. Nicotinate D-ribonucleotide + Diphosphate + ADP + Orthophosphate <=> Nicotinate + 5-Phospho-alpha-D-ribose 1-diphosphate + ATP + H2O + H+ (R01724, EC 6.3.4.21). Catalysed by nicotinate phosphoribosyltransferase: C3943_01405, C3943_23895.
- Cob(I)alamin => Cobamide coenzyme. ATP + Cob(I)alamin <=> Triphosphate + Cobamide coenzyme (R01492, EC 2.5.1.17). Catalysed by cob(I)alamin adenosyltransferase: C3943_03345; cob(I)alamin adenosyltransferase: C3943_14090.
- Pyridoxine <=> Pyridoxine phosphate. ATP + Pyridoxine <=> ADP + Pyridoxine phosphate (R01909, EC 2.7.1.35). Catalysed by pyridoxine kinase: thiD, C3943_21540.
- L-Cysteine => [Enzyme]-S-sulfanylcysteine. [Enzyme]-cysteine + L-Cysteine <=> [Enzyme]-S-sulfanylcysteine + L-Alanine (R07460, EC 2.8.1.7). Catalysed by cysteine desulfurase: C3943_04945, C3943_10070, C3943_11725, C3943_20760.
- Octanoic acid => [Lipoyl-carrier protein E2]-N6-octanoyl-L-lysine. ATP + Octanoic acid + Lipoyl-carrier protein E2 <=> [Lipoyl-carrier protein E2]-N6-octanoyl-L-lysine + AMP + Diphosphate (R12429, EC 6.3.1.20). Catalysed by lipoate---protein ligase: C3943_22475.
- 7,8-Dihydrobiopterin => Tetrahydrobiopterin. Tetrahydrobiopterin + NADP+ <=> 7,8-Dihydrobiopterin + NADPH + H+ (R11765, EC 1.5.1.3). Catalysed by dihydrofolate reductase: C3943_17535.
- THF-polyglutamate <=> THF-polyglutamate. ATP + THF-polyglutamate(n) + L-Glutamate <=> ADP + Orthophosphate + THF-polyglutamate(n+1) (R04241, EC 6.3.2.17). Catalysed by dihydrofolate synthase / folylpolyglutamate synthase: C3943_11320, C3943_11325.

Modules complete in this genome
- Riboflavin biosynthesis, plants and bacteria, GTP => riboflavin/FMN/FAD (M00125)
- Tetrahydrofolate biosynthesis, GTP => THF (M00126)
- Adenine ribonucleotide biosynthesis, IMP => ADP,ATP (M00049)
- Pyrimidine ribonucleotide biosynthesis, UMP => UDP/UTP,CDP/CTP (M00052)
- C1-unit interconversion, prokaryotes (M00140)
- NAD biosynthesis, aspartate => quinolinate => NAD (M00115)
- Coenzyme A biosynthesis, pantothenate => CoA (M00120)
- Cobalamin biosynthesis, cobyrinate a,c-diamide => cobalamin (M00122)
- Siroheme biosynthesis, glutamyl-tRNA => siroheme (M00846)
- Heme biosynthesis, bacteria, glutamyl-tRNA => coproporphyrin III => heme (M00926)
- Pyridoxal phosphate biosynthesis, R5P + glyceraldehyde-3P + glutamine => pyridoxal-P (M00916)
